Heme synthesis in Escherichia coli O104 H4 str C227 11
Subsystem of AGORA2 Escherichia coli O104 H4 str C227 11, a genome-scale metabolic model of Escherichia coli O104 H4 str C227 11, version 2.01. It holds 9 reactions and 10 genes.

reaction | equation | compartment | EC | gene rule | PMID
Ferrochelatase, Cytosol | Fe2+ + Protoporphyrin => 2 H+ + Protoheme | cytosol | - | C22711_RS03430 | -
Heme O synthase | Farnesyl diphosphate + H2O + Protoheme => Heme O + Diphosphate | cytosol | 2.5.1.- | C22711_RS25285 | -
glutamate-1-semialdehyde aminotransferase | L-Glutamate 1-semialdehyde <=> 5-Amino-4-oxopentanoate | cytosol | 5.4.3.8 | C22711_RS06680 | -
Porphobilinogen Synthase | 2 5-Amino-4-oxopentanoate => 2 H2O + H+ + Porphobilinogen | cytosol | 4.2.1.24 | C22711_RS24975 | -
Hydroxymethylbilane Synthase | H2O + 4 Porphobilinogen => Hydroxymethylbilane + 4 Ammonium | cytosol | 2.5.1.61, 4.3.1.8 | C22711_RS27445 | -
Uroporphyrinogen-Iii Synthase | Hydroxymethylbilane => H2O + Uroporphyrinogen III | cytosol | 4.2.1.75 | C22711_RS27450 or (C22711_RS24805 or WP_001275861.1) | -
Uroporphyrinogen Decarboxylase (Uroporphyrinogen Iii) | 4 H+ + Uroporphyrinogen III => 4 CO2 + Coproporphyrinogen III | cytosol | 4.1.1.37 | C22711_RS29145 | -
Coproporphyrinogen Oxidase (O2 Required) | Coproporphyrinogen III + 2 H+ + O2 => 2 CO2 + 2 H2O + Protoporphyrinogen IX | cytosol | 1.3.3.3 | C22711_RS00835 | -
uroporphyrinogen decarboxylase (uroporphyrinogen I) | UroporphyrinogenI + 4 H+ => 4 CO2 + Coproporphyrinogen I | cytosol | 4.1.1.37 | C22711_RS29145 | -